Galactose metabolism in an organism or community that the file does not name
Subsystem of SRR9206224.asm1 (Gibbons-Lab/2021_microbiome_course_data), a genome-scale metabolic model of an organism or community that the file does not name. It holds 4 reactions and 4 genes.
The model file names no subsystems; reactions are grouped by the subsystem or pathway that their identifiers have in BiGG, VMH, KEGG or MetaCyc, so a group may be only a fragment of its pathway.

1. CT6PT
   CTP + D-Tagatose 6-phosphate -> CDP + H+ + D-Tagatose 1,6-biphosphate  (cytosol)
   Genes: k141_27_32 or k141_43_56

2. Aldose 1-epimerase (galactose), EC 5.1.3.3
   Beta D-Galactose -> D-Galactose  (cytosol)
   Genes: k141_42_67

3. Raffinose galactohydrolase, EC 3.2.1.22
   H2O + Raffinose -> D-Galactose + Sucrose  (cytosol)
   Genes: k141_4_130

4. UT6PT
   D-Tagatose 6-phosphate + UTP -> H+ + D-Tagatose 1,6-biphosphate + UDP  (cytosol)
   Genes: k141_27_32 or k141_43_56

Genes: k141_27_32, k141_43_56, k141_42_67, k141_4_130